Carbon metabolism - Burkholderia sp. YI23
KEGG pathway byi01200
Organism: Burkholderia sp. YI23 (Prokaryotes > Bacteria > Betaproteobacteria > Burkholderia)
Genes are placed on KEGG's reference pathway by orthology. The organism may not use every step.
Class: Pathway map

Carbon metabolism is the most basic aspect of life. This map presents an overall view of central carbon metabolism, where the number of carbons is shown for each compound denoted by a circle, excluding a cofactor (CoA, CoM, THF, or THMPT) that is replaced by an asterisk. The map contains carbon utilization pathways of glycolysis (map00010), pentose phosphate pathway (map00030), and citrate cycle (map00020), and six known carbon fixation pathways (map00710 and map00720) as well as some pathways of methane metabolism (map00680). The six carbon fixation pathways are: (1) reductive pentose phosphate cycle (Calvin cycle) in plants and cyanobacteria that perform oxygenic photosynthesis, (2) reductive citrate cycle in photosynthetic green sulfur bacteria and some chemolithoautotrophs, (3) 3-hydroxypropionate bi-cycle in photosynthetic green nonsulfur bacteria, two variants of 4-hydroxybutyrate pathways in Crenarchaeota called (4) hydroxypropionate-hydroxybutyrate cycle and (5) dicarboxylate-hydroxybutyrate cycle, and (6) reductive acetyl-CoA pathway in methanogenic bacteria.

Reductive pentose phosphate cycle (Calvin cycle) (module M00165, complete in this genome):
Step 1: CO2 + D-Ribulose 1,5-bisphosphate => 3-Phospho-D-glycerate. D-Ribulose 1,5-bisphosphate + CO2 + H2O <=> 2 3-Phospho-D-glycerate (R00024, EC 4.1.1.39). Catalysed by ribulose-bisphosphate carboxylase large chain: BYI23_B014300; ribulose-bisphosphate carboxylase small chain: BYI23_B014310.
Step 2: 3-Phospho-D-glycerate <=> 3-Phospho-D-glyceroyl phosphate. ATP + 3-Phospho-D-glycerate <=> ADP + 3-Phospho-D-glyceroyl phosphate (R01512, EC 2.7.2.3). Catalysed by phosphoglycerate kinase: BYI23_A004680.
Step 3: 3-Phospho-D-glyceroyl phosphate <=> D-Glyceraldehyde 3-phosphate. D-Glyceraldehyde 3-phosphate + Orthophosphate + NAD+ <=> 3-Phospho-D-glyceroyl phosphate + NADH + H+ (R01061, EC 1.2.1.12). Catalysed by glyceraldehyde 3-phosphate dehydrogenase (phosphorylating): BYI23_A022110.
Step 4: D-Glyceraldehyde 3-phosphate <=> Glycerone phosphate (R01015, EC 5.3.1.1). Catalysed by triosephosphate isomerase (TIM): BYI23_A017030.
Step 5: D-Glyceraldehyde 3-phosphate + Glycerone phosphate <=> D-Fructose 1,6-bisphosphate. D-Fructose 1,6-bisphosphate <=> Glycerone phosphate + D-Glyceraldehyde 3-phosphate (R01068, EC 4.1.2.13). Catalysed by fructose-bisphosphate aldolase, class I: BYI23_D009890; fructose-bisphosphate aldolase, class II: BYI23_A004700, BYI23_B014360.
Step 6: D-Fructose 1,6-bisphosphate => D-Fructose 6-phosphate. D-Fructose 1,6-bisphosphate + H2O <=> D-Fructose 6-phosphate + Orthophosphate (R00762, EC 3.1.3.11). Catalysed by fructose-1,6-bisphosphatase I / sedoheptulose-1,7-bisphosphatase: BYI23_B014330; fructose-1,6-bisphosphatase I: BYI23_A006740.
Step 7: D-Fructose 6-phosphate + D-Glyceraldehyde 3-phosphate <=> D-Erythrose 4-phosphate + D-Xylulose 5-phosphate (R01067, EC 2.2.1.1). Catalysed by transketolase: BYI23_A011470, BYI23_A022120, BYI23_B014350, BYI23_C006640, BYI23_C006650, BYI23_C006690, BYI23_D007450, BYI23_D007460.
Step 8: D-Erythrose 4-phosphate + Glycerone phosphate => Sedoheptulose 1,7-bisphosphate. Sedoheptulose 1,7-bisphosphate <=> Glycerone phosphate + D-Erythrose 4-phosphate (R01829, EC 4.1.2.13). Catalysed by fructose-bisphosphate aldolase, class I: BYI23_D009890; fructose-bisphosphate aldolase, class II: BYI23_A004700, BYI23_B014360.
Step 9: From the product of step 7: D-Erythrose 4-phosphate + D-Fructose 6-phosphate <=> Sedoheptulose 7-phosphate + D-Glyceraldehyde 3-phosphate. Sedoheptulose 7-phosphate + D-Glyceraldehyde 3-phosphate <=> D-Erythrose 4-phosphate + D-Fructose 6-phosphate (R08575, EC 2.2.1.2). Catalysed by transaldolase: BYI23_A007970.
Step 10: From the product of step 8: Sedoheptulose 1,7-bisphosphate => Sedoheptulose 7-phosphate. Sedoheptulose 1,7-bisphosphate + H2O <=> Sedoheptulose 7-phosphate + Orthophosphate (R01845, EC 3.1.3.11, 3.1.3.37). Catalysed by fructose-1,6-bisphosphatase I / sedoheptulose-1,7-bisphosphatase: BYI23_B014330.
Step 11: Sedoheptulose 7-phosphate + D-Glyceraldehyde 3-phosphate <=> D-Ribose 5-phosphate + D-Xylulose 5-phosphate (R01641, EC 2.2.1.1). Catalysed by transketolase: BYI23_A011470, BYI23_A022120, BYI23_B014350, BYI23_C006640, BYI23_C006650, BYI23_C006690, BYI23_D007450, BYI23_D007460.
Step 12: D-Ribose 5-phosphate <=> D-Ribulose 5-phosphate (R01056, EC 5.3.1.6). Catalysed by ribose 5-phosphate isomerase A: BYI23_A016000.
Step 13: From the product of step 11: D-Xylulose 5-phosphate <=> D-Ribulose 5-phosphate. D-Ribulose 5-phosphate <=> D-Xylulose 5-phosphate (R01529, EC 5.1.3.1). Catalysed by ribulose-phosphate 3-epimerase: BYI23_A023110.
Step 14: D-Ribulose 5-phosphate => D-Ribulose 1,5-bisphosphate. ATP + D-Ribulose 5-phosphate <=> ADP + D-Ribulose 1,5-bisphosphate (R01523, EC 2.7.1.19). Catalysed by phosphoribulokinase: BYI23_B014340.

Pentose phosphate pathway (Pentose phosphate cycle) (module M00004, complete in this genome):
Step 1: beta-D-Glucose 6-phosphate => D-Glucono-1,5-lactone 6-phosphate. beta-D-Glucose 6-phosphate + NADP+ <=> D-Glucono-1,5-lactone 6-phosphate + NADPH + H+ (R02736, EC 1.1.1.363, 1.1.1.49). Catalysed by glucose-6-phosphate 1-dehydrogenase: BYI23_A007220, BYI23_B007300, BYI23_B013490. Alternatively: beta-D-Glucose 6-phosphate + NAD+ <=> D-Glucono-1,5-lactone 6-phosphate + NADH + H+ (R10907, EC 1.1.1.363). Catalysed by glucose-6-phosphate 1-dehydrogenase: BYI23_A007220, BYI23_B007300, BYI23_B013490.
Step 2: D-Glucono-1,5-lactone 6-phosphate => 6-Phospho-D-gluconate. D-Glucono-1,5-lactone 6-phosphate + H2O <=> 6-Phospho-D-gluconate (R02035, EC 3.1.1.31). Catalysed by 6-phosphogluconolactonase: BYI23_A007230; 6-phosphogluconolactonase: BYI23_A008140.
Step 3: 6-Phospho-D-gluconate => D-Ribulose 5-phosphate. 6-Phospho-D-gluconate + NADP+ <=> D-Ribulose 5-phosphate + CO2 + NADPH + H+ (R01528, EC 1.1.1.44). Catalysed by 6-phosphogluconate dehydrogenase: BYI23_A011480, BYI23_B012130. Alternatively: 6-Phospho-D-gluconate + NAD+ <=> D-Ribulose 5-phosphate + CO2 + NADH + H+ (R10221, EC 1.1.1.343). Catalysed by 6-phosphogluconate dehydrogenase: BYI23_A011480, BYI23_B012130.
Step 4: D-Ribulose 5-phosphate <=> D-Xylulose 5-phosphate. Reaction R01529 (BYI23_A023110), as in step 13 of module M00165.
Step 5: From the product of step 3: D-Ribulose 5-phosphate <=> D-Ribose 5-phosphate. Reaction R01056 (BYI23_A016000), as in step 12 of module M00165.
Step 6: D-Ribose 5-phosphate + D-Xylulose 5-phosphate <=> Sedoheptulose 7-phosphate + D-Glyceraldehyde 3-phosphate. Reaction R01641 (BYI23_A011470, BYI23_A022120, BYI23_B014350, BYI23_C006640, BYI23_C006650, BYI23_C006690, BYI23_D007450, BYI23_D007460), as in step 11 of module M00165.
Step 7: Sedoheptulose 7-phosphate + D-Glyceraldehyde 3-phosphate <=> D-Erythrose 4-phosphate + D-Fructose 6-phosphate. Reaction R08575 (BYI23_A007970), as in step 9 of module M00165.
Step 8: D-Erythrose 4-phosphate + D-Xylulose 5-phosphate <=> D-Fructose 6-phosphate + D-Glyceraldehyde 3-phosphate. Reaction R01067 (BYI23_A011470, BYI23_A022120, BYI23_B014350, BYI23_C006640, BYI23_C006650, BYI23_C006690, BYI23_D007450, BYI23_D007460), as in step 7 of module M00165.
Step 9: D-Fructose 6-phosphate <=> alpha-D-Glucose 6-phosphate. alpha-D-Glucose 6-phosphate <=> D-Fructose 6-phosphate (R13199, EC 5.3.1.9). Catalysed by glucose-6-phosphate isomerase: BYI23_A012220.
Step 10: alpha-D-Glucose 6-phosphate <=> beta-D-Glucose 6-phosphate (R02739, EC 5.3.1.9). Catalysed by glucose-6-phosphate isomerase: BYI23_A012220.

Citrate cycle (TCA cycle, Krebs cycle) (module M00009, complete in this genome):
Step 1: Acetyl-CoA + Oxaloacetate <=> Citrate. Citrate + CoA <=> Acetyl-CoA + H2O + Oxaloacetate (R00351, EC 2.3.3.1, 2.3.3.5). Catalysed by citrate synthase: BYI23_B011820, BYI23_C005420, BYI23_C006780, BYI23_D008740; 2-methylcitrate synthase: BYI23_B009450, BYI23_B011910.
Step 2: Citrate => Isocitrate. Citrate <=> cis-Aconitate + H2O (R01325, EC 4.2.1.3). Catalysed by aconitate hydratase: BYI23_B011940; aconitate hydratase 2 / 2-methylisocitrate dehydratase: BYI23_C008500. Then: Isocitrate <=> cis-Aconitate + H2O (R01900, EC 4.2.1.3). Catalysed by aconitate hydratase: BYI23_B011940; aconitate hydratase 2 / 2-methylisocitrate dehydratase: BYI23_C008500. Alternatively: Citrate <=> Isocitrate (R01324, EC 4.2.1.3). Catalysed by aconitate hydratase: BYI23_B011940; aconitate hydratase 2 / 2-methylisocitrate dehydratase: BYI23_C008500.
Step 3: Isocitrate => 2-Oxoglutarate. Isocitrate + NADP+ <=> Oxalosuccinate + NADPH + H+ (R01899, EC 1.1.1.42). Catalysed by isocitrate dehydrogenase: BYI23_A005350, BYI23_B013880. Then: Oxalosuccinate <=> 2-Oxoglutarate + CO2 (R00268, EC 1.1.1.42). Catalysed by isocitrate dehydrogenase: BYI23_A005350, BYI23_B013880. Alternatively: Isocitrate + NADP+ <=> 2-Oxoglutarate + CO2 + NADPH + H+ (R00267, EC 1.1.1.42). Catalysed by isocitrate dehydrogenase: BYI23_A005350, BYI23_B013880.
Step 4: 2-Oxoglutarate + Enzyme N6-(lipoyl)lysine => [Dihydrolipoyllysine-residue succinyltransferase] S-succinyldihydrolipoyllysine. 2-Oxoglutarate + Thiamin diphosphate <=> 3-Carboxy-1-hydroxypropyl-ThPP + CO2 (R00621, EC 1.2.4.2). Catalysed by 2-oxoglutarate dehydrogenase E1 component: BYI23_A016190, BYI23_B002030. Then: 3-Carboxy-1-hydroxypropyl-ThPP + Enzyme N6-(lipoyl)lysine <=> [Dihydrolipoyllysine-residue succinyltransferase] S-succinyldihydrolipoyllysine + Thiamin diphosphate (R03316, EC 1.2.4.2). Catalysed by 2-oxoglutarate dehydrogenase E1 component: BYI23_A016190, BYI23_B002030. Alternatively: 2-Oxoglutarate + Enzyme N6-(lipoyl)lysine <=> [Dihydrolipoyllysine-residue succinyltransferase] S-succinyldihydrolipoyllysine + CO2 (R01700, EC 1.2.4.2). Catalysed by 2-oxoglutarate dehydrogenase E1 component: BYI23_A016190, BYI23_B002030.
Step 5: [Dihydrolipoyllysine-residue succinyltransferase] S-succinyldihydrolipoyllysine => Succinyl-CoA + Enzyme N6-(dihydrolipoyl)lysine. Succinyl-CoA + Enzyme N6-(dihydrolipoyl)lysine <=> CoA + [Dihydrolipoyllysine-residue succinyltransferase] S-succinyldihydrolipoyllysine (R02570, EC 2.3.1.61). Catalysed by 2-oxoglutarate dehydrogenase E2 component (dihydrolipoamide succinyltransferase): BYI23_A016180.
Step 6: Enzyme N6-(dihydrolipoyl)lysine => Enzyme N6-(lipoyl)lysine. Enzyme N6-(dihydrolipoyl)lysine + NAD+ <=> Enzyme N6-(lipoyl)lysine + NADH + H+ (R07618, EC 1.8.1.4). Catalysed by dihydrolipoyl dehydrogenase: BYI23_A009060, BYI23_A016170, BYI23_B007170, BYI23_B014740, BYI23_D010890.
Step 7: Succinyl-CoA <=> Succinate. ATP + Succinate + CoA <=> ADP + Orthophosphate + Succinyl-CoA (R00405, EC 6.2.1.5). Catalysed by succinyl-CoA synthetase alpha subunit: BYI23_A004530, BYI23_B010430; succinyl-CoA synthetase beta subunit: BYI23_A004520, BYI23_B010420. Alternatively: Succinyl-CoA + Acetate <=> Acetyl-CoA + Succinate (R10343, EC 2.8.3.18). Catalysed by succinyl-CoA:acetate CoA-transferase: BYI23_B008460.
Step 8: Succinate <=> Fumarate. Quinone + Succinate <=> Hydroquinone + Fumarate (R02164, EC 1.3.5.1). Catalysed by succinate dehydrogenase flavoprotein subunit: BYI23_B011850, BYI23_C009820; succinate dehydrogenase iron-sulfur subunit: BYI23_B011840, BYI23_C009810; succinate dehydrogenase cytochrome b subunit: BYI23_B011870, BYI23_C009840; succinate dehydrogenase membrane anchor subunit: BYI23_B011860, BYI23_C009830.
Step 9: Fumarate <=> (S)-Malate. (S)-Malate <=> Fumarate + H2O (R01082, EC 4.2.1.2). Catalysed by fumarate hydratase, class I: BYI23_A009310; fumarate hydratase, class II: BYI23_A019430, BYI23_B002440.
Step 10: (S)-Malate <=> Oxaloacetate. (S)-Malate + NAD+ <=> Oxaloacetate + NADH + H+ (R00342, EC 1.1.1.37). Catalysed by malate dehydrogenase: BYI23_B011890.

Glycolysis, core module involving three-carbon compounds (module M00002, complete in this genome):
Step 1: Glycerone phosphate <=> D-Glyceraldehyde 3-phosphate. Reaction R01015 (BYI23_A017030), as in step 4 of module M00165.
Step 2: D-Glyceraldehyde 3-phosphate <=> 3-Phospho-D-glyceroyl phosphate. Reaction R01061 (BYI23_A022110), as in step 3 of module M00165.
Step 3: 3-Phospho-D-glyceroyl phosphate <=> 3-Phospho-D-glycerate. Reaction R01512 (BYI23_A004680), as in step 2 of module M00165.
Step 4: 3-Phospho-D-glycerate <=> 2-Phospho-D-glycerate. 2-Phospho-D-glycerate <=> 3-Phospho-D-glycerate (R01518, EC 5.4.2.11). Catalysed by 2,3-bisphosphoglycerate-dependent phosphoglycerate mutase: BYI23_A002040; 2,3-bisphosphoglycerate-dependent phosphoglycerate mutase: BYI23_A003330.
Step 5: 2-Phospho-D-glycerate <=> Phosphoenolpyruvate. 2-Phospho-D-glycerate <=> Phosphoenolpyruvate + H2O (R00658, EC 4.2.1.11). Catalysed by enolase 1/2/3: BYI23_A017620, BYI23_C005560, BYI23_D015360.
Step 6: Phosphoenolpyruvate => Pyruvate. ATP + Pyruvate <=> ADP + Phosphoenolpyruvate (R00200, EC 2.7.1.40). Catalysed by pyruvate kinase: BYI23_A004690, BYI23_D015370.

Methylcitrate cycle (module M00982, complete in this genome):
Step 1: Oxaloacetate + Propanoyl-CoA <=> 2-Methylcitrate. 2-Methylcitrate + CoA <=> Propanoyl-CoA + Oxaloacetate + H2O (R00931, EC 2.3.3.5). Catalysed by 2-methylcitrate synthase: BYI23_B009450, BYI23_B011910.
Step 2: 2-Methylcitrate => 2-Methyl-trans-aconitate. Reaction R11263. No gene is listed for this step.
Step 3: 2-Methyl-trans-aconitate => (Z)-But-2-ene-1,2,3-tricarboxylate. Reaction R11264. No gene is listed for this step.
  Alternative to steps 2-3: 2-Methylcitrate => (Z)-But-2-ene-1,2,3-tricarboxylate. 2-Methylcitrate <=> (Z)-But-2-ene-1,2,3-tricarboxylate + H2O (R04424, EC 4.2.1.79). Catalysed by 2-methylcitrate dehydratase: BYI23_B009460, BYI23_B011930.
Step 4: (Z)-But-2-ene-1,2,3-tricarboxylate <=> (2S,3R)-3-Hydroxybutane-1,2,3-tricarboxylate. (2S,3R)-3-Hydroxybutane-1,2,3-tricarboxylate <=> (Z)-But-2-ene-1,2,3-tricarboxylate + H2O (R04425, EC 4.2.1.99). Catalysed by aconitate hydratase 2 / 2-methylisocitrate dehydratase: BYI23_C008500.
Step 5: (2S,3R)-3-Hydroxybutane-1,2,3-tricarboxylate <=> Succinate. (2S,3R)-3-Hydroxybutane-1,2,3-tricarboxylate <=> Pyruvate + Succinate (R00409, EC 4.1.3.30). Catalysed by isocitrate/methylisocitrate lyase: BYI23_A010280; methylisocitrate lyase: BYI23_B009440.
Step 6: Succinate <=> Fumarate. Reaction R02164 (BYI23_B011850, BYI23_C009820, BYI23_B011840, BYI23_C009810, BYI23_B011870, BYI23_C009840, BYI23_B011860, BYI23_C009830), as in step 8 of module M00009.
Step 7: Fumarate <=> (S)-Malate. Reaction R01082 (BYI23_A009310, BYI23_A019430, BYI23_B002440), as in step 9 of module M00009.
Step 8: (S)-Malate <=> Oxaloacetate. Reaction R00342 (BYI23_B011890), as in step 10 of module M00009.

Glyoxylate cycle (module M00012, complete in this genome):
Step 1: Acetyl-CoA + Oxaloacetate <=> Citrate. Reaction R00351 (BYI23_B011820, BYI23_C005420, BYI23_C006780, BYI23_D008740, BYI23_B009450, BYI23_B011910), as in step 1 of module M00009.
Step 2: Citrate => cis-Aconitate. Reaction R01325 (BYI23_B011940, BYI23_C008500), as in step 2 of module M00009.
Step 3: cis-Aconitate => Isocitrate. Reaction R01900 (BYI23_B011940, BYI23_C008500), as in step 2 of module M00009.
Step 4: Isocitrate => Glyoxylate. Isocitrate <=> Succinate + Glyoxylate (R00479, EC 4.1.3.1). Catalysed by isocitrate/methylisocitrate lyase: BYI23_A010280.
Step 5: Acetyl-CoA + Glyoxylate <=> (S)-Malate. (S)-Malate + CoA <=> Acetyl-CoA + H2O + Glyoxylate (R00472, EC 2.3.3.9). Catalysed by malate synthase: BYI23_A010240, BYI23_D009230.
Step 6: (S)-Malate <=> Oxaloacetate. Reaction R00342 (BYI23_B011890), as in step 10 of module M00009.

Entner-Doudoroff pathway, glucose-6P => glyceraldehyde-3P + pyruvate (module M00008, complete in this genome):
Step 1: beta-D-Glucose 6-phosphate => D-Glucono-1,5-lactone 6-phosphate. Reaction R02736 (BYI23_A007220, BYI23_B007300, BYI23_B013490), as in step 1 of module M00004.
Step 2: D-Glucono-1,5-lactone 6-phosphate => 6-Phospho-D-gluconate. Reaction R02035 (BYI23_A007230, BYI23_A008140), as in step 2 of module M00004.
Step 3: 6-Phospho-D-gluconate => 2-Dehydro-3-deoxy-6-phospho-D-gluconate. 6-Phospho-D-gluconate <=> 2-Dehydro-3-deoxy-6-phospho-D-gluconate + H2O (R02036, EC 4.2.1.12). Catalysed by phosphogluconate dehydratase: BYI23_A021950.
Step 4: 2-Dehydro-3-deoxy-6-phospho-D-gluconate <=> D-Glyceraldehyde 3-phosphate + Pyruvate (R05605, EC 4.1.2.14). Catalysed by 2-dehydro-3-deoxyphosphogluconate aldolase / (4S)-4-hydroxy-2-oxoglutarate aldolase: BYI23_A021940.

Glycine cleavage system (module M00621, complete in this genome):
Step 1: Glycine + Lipoylprotein <=> [Protein]-S8-aminomethyldihydrolipoyllysine + CO2 (R03425, EC 1.4.4.2). Catalysed by glycine cleavage system P protein (glycine dehydrogenase): BYI23_A026260.
Step 2: [Protein]-S8-aminomethyldihydrolipoyllysine + Tetrahydrofolate <=> Dihydrolipoylprotein + 5,10-Methylenetetrahydrofolate + Ammonia (R04125, EC 2.1.2.10). Catalysed by glycine cleavage system T protein (aminomethyltransferase): BYI23_A026280.
Step 3: Dihydrolipoylprotein => Lipoylprotein. Dihydrolipoylprotein + NAD+ <=> Lipoylprotein + NADH + H+ (R03815, EC 1.8.1.4). Catalysed by dihydrolipoyl dehydrogenase: BYI23_A009060, BYI23_A016170, BYI23_B007170, BYI23_B014740, BYI23_D010890.
Step 4: From the substrate of step 2: Glycine + Tetrahydrofolate => Ammonia + 5,10-Methylenetetrahydrofolate. Glycine + Tetrahydrofolate + NAD+ <=> 5,10-Methylenetetrahydrofolate + Ammonia + CO2 + NADH + H+ (R01221, EC 1.4.1.27). Catalysed by glycine cleavage system P protein (glycine dehydrogenase): BYI23_A026260; dihydrolipoyl dehydrogenase: BYI23_A009060, BYI23_A016170, BYI23_B007170, BYI23_B014740, BYI23_D010890; glycine cleavage system T protein (aminomethyltransferase): BYI23_A026280; glycine cleavage system H protein: BYI23_A026270.

Serine biosynthesis, glycerate-3P => serine (module M00020, complete in this genome):
Step 1: 3-Phospho-D-glycerate => 3-Phosphonooxypyruvate. 3-Phospho-D-glycerate + NAD+ <=> 3-Phosphonooxypyruvate + NADH + H+ (R01513, EC 1.1.1.95). Catalysed by D-3-phosphoglycerate dehydrogenase / 2-oxoglutarate reductase: BYI23_A000140, BYI23_C002270, BYI23_D000950, BYI23_D003040.
Step 2: 3-Phosphonooxypyruvate => O-Phospho-L-serine. O-Phospho-L-serine + 2-Oxoglutarate <=> 3-Phosphonooxypyruvate + L-Glutamate (R04173, EC 2.6.1.52). Catalysed by phosphoserine aminotransferase: BYI23_A019910.
Step 3: O-Phospho-L-serine => L-Serine. O-Phospho-L-serine + H2O <=> L-Serine + Orthophosphate (R00582, EC 3.1.3.3). Catalysed by phosphoserine phosphatase: serB (BYI23_A015130).

Phosphate acetyltransferase-acetate kinase pathway, acetyl-CoA => acetate (module M00579, complete in this genome):
Step 1: Acetyl-CoA <=> Acetyl phosphate. Acetyl-CoA + Orthophosphate <=> CoA + Acetyl phosphate (R00230, EC 2.3.1.8). Catalysed by phosphate acetyltransferase: BYI23_C010430, BYI23_D002720.
Step 2: Acetyl phosphate <=> Acetate. ATP + Acetate <=> ADP + Acetyl phosphate (R00315, EC 2.7.2.1). Catalysed by acetate kinase: BYI23_D002730.

Glycolysis (Embden-Meyerhof pathway), glucose => pyruvate (module M00001, partly present):
Step 1: alpha-D-Glucose => alpha-D-Glucose 6-phosphate. ATP + alpha-D-Glucose <=> ADP + alpha-D-Glucose 6-phosphate (R01786, EC 2.7.1.2). Catalysed by glucokinase: BYI23_A007240. Alternatively: Polyphosphate + alpha-D-Glucose <=> Polyphosphate + alpha-D-Glucose 6-phosphate (R02189, EC 2.7.1.63). Catalysed by polyphosphate glucokinase: BYI23_B007290.
Step 2: alpha-D-Glucose 6-phosphate <=> D-Fructose 6-phosphate. Reaction R13199 (BYI23_A012220), as in step 9 of module M00004.
Step 3: D-Fructose 6-phosphate => D-Fructose 1,6-bisphosphate. Reaction R00756 or R05805. No gene is listed for this step.
Step 4: D-Fructose 1,6-bisphosphate <=> Glycerone phosphate + D-Glyceraldehyde 3-phosphate. Reaction R01068 (BYI23_D009890, BYI23_A004700, BYI23_B014360), as in step 5 of module M00165.
Step 5: Glycerone phosphate <=> D-Glyceraldehyde 3-phosphate. Reaction R01015 (BYI23_A017030), as in step 4 of module M00165.
Step 6: D-Glyceraldehyde 3-phosphate <=> 3-Phospho-D-glyceroyl phosphate. Reaction R01061 (BYI23_A022110), as in step 3 of module M00165.
Step 7: 3-Phospho-D-glyceroyl phosphate <=> 3-Phospho-D-glycerate. Reaction R01512 (BYI23_A004680), as in step 2 of module M00165.
Step 8: 3-Phospho-D-glycerate <=> 2-Phospho-D-glycerate. Reaction R01518 (BYI23_A002040, BYI23_A003330), as in step 4 of module M00002.
Step 9: 2-Phospho-D-glycerate <=> Phosphoenolpyruvate. Reaction R00658 (BYI23_A017620, BYI23_C005560, BYI23_D015360), as in step 5 of module M00002.
Step 10: Phosphoenolpyruvate => Pyruvate. Reaction R00200 (BYI23_A004690, BYI23_D015370), as in step 6 of module M00002.

Photorespiration (module M00532, partly present):
Step 1: D-Ribulose 1,5-bisphosphate => 2-Phosphoglycolate + 3-Phospho-D-glycerate. D-Ribulose 1,5-bisphosphate + Oxygen <=> 3-Phospho-D-glycerate + 2-Phosphoglycolate (R03140, EC 4.1.1.39). Catalysed by ribulose-bisphosphate carboxylase large chain: BYI23_B014300; ribulose-bisphosphate carboxylase small chain: BYI23_B014310.
Step 2: 2-Phosphoglycolate => Glycolate. Reaction R01334. No gene is listed for this step.
Step 3: Glycolate + Oxygen => Glyoxylate + Hydrogen peroxide. Reaction R00475. No gene is listed for this step.
Step 4: Hydrogen peroxide => Oxygen. 2 Hydrogen peroxide <=> Oxygen + 2 H2O (R00009, EC 1.11.1.6). Catalysed by catalase: BYI23_A003650, BYI23_B009790, BYI23_C003790, BYI23_C010490, BYI23_C010810.
Step 5: From the product of step 3: Glyoxylate + L-Glutamate => 2-Oxoglutarate + Glycine. Glycine + 2-Oxoglutarate <=> Glyoxylate + L-Glutamate (R00372, EC 2.6.1.44). Catalysed by alanine-glyoxylate transaminase / serine-glyoxylate transaminase / serine-pyruvate transaminase: BYI23_D007780.
  Alternative to step 5: Glyoxylate => Glycine. L-Alanine + Glyoxylate <=> Pyruvate + Glycine (R00369, EC 2.6.1.44). Catalysed by alanine-glyoxylate transaminase / serine-glyoxylate transaminase / serine-pyruvate transaminase: BYI23_D007780.
Step 6: Glycine => L-Serine. 5,10-Methylenetetrahydrofolate + Glycine + H2O <=> Tetrahydrofolate + L-Serine (R00945, EC 2.1.2.1). Catalysed by glycine hydroxymethyltransferase: BYI23_A021710, BYI23_C011530, BYI23_D006640.
Step 7: L-Serine + Glyoxylate <=> Hydroxypyruvate + Glycine (R00588, EC 2.6.1.45). Catalysed by alanine-glyoxylate transaminase / serine-glyoxylate transaminase / serine-pyruvate transaminase: BYI23_D007780.
Step 8: Hydroxypyruvate => D-Glycerate. D-Glycerate + NAD+ <=> Hydroxypyruvate + NADH + H+ (R01388, EC 1.1.1.29). Catalysed by glycerate dehydrogenase: BYI23_C006700.
Step 9: D-Glycerate => 3-Phospho-D-glycerate. Reaction R01514. No gene is listed for this step.
Step 10: From the product of step 7: Glycine => Ammonia. Reaction R01221 (BYI23_A026260, BYI23_A009060, BYI23_A016170, BYI23_B007170, BYI23_B014740, BYI23_D010890, BYI23_A026280, BYI23_A026270), as in step 4 of module M00621.

Formaldehyde assimilation, serine pathway (module M00346, partly present):
Step 1: Glycine => L-Serine. Reaction R00945 (BYI23_A021710, BYI23_C011530, BYI23_D006640), as in step 6 of module M00532.
Step 2: L-Serine => Hydroxypyruvate. Reaction R00588 (BYI23_D007780), as in step 7 of module M00532.
Step 3: Hydroxypyruvate => D-Glycerate. Reaction R01388 (BYI23_C006700), as in step 8 of module M00532.
Step 4: D-Glycerate => 2-Phospho-D-glycerate. D-Glycerate + ATP <=> 2-Phospho-D-glycerate + ADP (R08572, EC 2.7.1.165). Catalysed by glycerate 2-kinase: BYI23_C005550, BYI23_D015380.
Step 5: 2-Phospho-D-glycerate <=> Phosphoenolpyruvate. Reaction R00658 (BYI23_A017620, BYI23_C005560, BYI23_D015360), as in step 5 of module M00002.
Step 6: Phosphoenolpyruvate => Oxaloacetate. Orthophosphate + Oxaloacetate <=> H2O + Phosphoenolpyruvate + CO2 (R00345, EC 4.1.1.31). Catalysed by phosphoenolpyruvate carboxylase: BYI23_A006280.
Step 7: Oxaloacetate <=> (S)-Malate. Reaction R00342 (BYI23_B011890), as in step 10 of module M00009.
Step 8: (S)-Malate => L-Malyl-CoA. Reaction R01256. No gene is listed for this step.
Step 9: L-Malyl-CoA <=> Glyoxylate. Reaction R00473. No gene is listed for this step.
Step 10: Glyoxylate => Glycine. Reaction R00588 (BYI23_D007780), as in step 7 of module M00532.

Further reactions:
  Acetyl-CoA => Malonyl-CoA. ATP + Acetyl-CoA + HCO3- <=> ADP + Orthophosphate + Malonyl-CoA (R00742, EC 6.4.1.2). Catalysed by acetyl-CoA carboxylase, biotin carboxylase subunit: BYI23_A022410; acetyl-CoA carboxylase carboxyl transferase subunit alpha: BYI23_A017320; acetyl-CoA carboxylase carboxyl transferase subunit beta: BYI23_B011690; acetyl-CoA carboxylase biotin carboxyl carrier protein: BYI23_A022400.
  (R)-Methylmalonyl-CoA <=> Succinyl-CoA (R00833, EC 5.4.99.2). Catalysed by methylmalonyl-CoA mutase: BYI23_B001320.
  3-Methylfumaryl-CoA => (3S)-Citramalyl-CoA. 3-Methylfumaryl-CoA + H2O <=> (3S)-Citramalyl-CoA (R09282, EC 4.2.1.153). Catalysed by 3-methylfumaryl-CoA hydratase: BYI23_C007610, BYI23_D006010.
  Crotonoyl-CoA <=> (S)-3-Hydroxybutanoyl-CoA. (S)-3-Hydroxybutanoyl-CoA <=> Crotonoyl-CoA + H2O (R03026, EC 4.2.1.150). Catalysed by short-chain-enoyl-CoA hydratase: BYI23_C000760, BYI23_C000810, BYI23_D007740.
  (S)-3-Hydroxybutanoyl-CoA <=> Acetoacetyl-CoA. (S)-3-Hydroxybutanoyl-CoA + NAD+ <=> Acetoacetyl-CoA + NADH + H+ (R01975, EC 1.1.1.35). Catalysed by 3-hydroxyacyl-CoA dehydrogenase: BYI23_A003080, BYI23_A012360, BYI23_C009490.
  Acetoacetyl-CoA <=> Acetyl-CoA. 2 Acetyl-CoA <=> CoA + Acetoacetyl-CoA (R00238, EC 2.3.1.9). Catalysed by acetyl-CoA C-acetyltransferase: BYI23_A000880, BYI23_A012380, BYI23_A015160, BYI23_A015240, BYI23_A016090, BYI23_C001360, BYI23_D005760, BYI23_D011250, BYI23_F000590.
  Pyruvate => Phosphoenolpyruvate. ATP + Pyruvate + H2O <=> AMP + Phosphoenolpyruvate + Orthophosphate (R00199, EC 2.7.9.2). Catalysed by pyruvate, water dikinase: BYI23_A010760.
  Acetoacetyl-CoA <=> (R)-3-Hydroxybutanoyl-CoA. (R)-3-Hydroxybutanoyl-CoA + NADP+ <=> Acetoacetyl-CoA + NADPH + H+ (R01977, EC 1.1.1.36). Catalysed by acetoacetyl-CoA reductase: BYI23_A015230, BYI23_D011240.
  CO2 <=> Formylmethanofuran. Formylmethanofuran + 2 Oxidized ferredoxin + H2O <=> Methanofuran + 2 Reduced ferredoxin + CO2 + 2 H+ (R03015, EC 1.2.7.12). Catalysed by formylmethanofuran dehydrogenase subunit A: BYI23_B014220; formylmethanofuran dehydrogenase subunit B: BYI23_B014230; formylmethanofuran dehydrogenase subunit C: BYI23_B014200.
  Formylmethanofuran => 5-Formyl-5,6,7,8-tetrahydromethanopterin. Formylmethanofuran + 5,6,7,8-Tetrahydromethanopterin <=> Methanofuran + 5-Formyl-5,6,7,8-tetrahydromethanopterin (R03390, EC 2.3.1.101). Catalysed by formylmethanofuran--tetrahydromethanopterin N-formyltransferase: BYI23_B014210.
  5-Formyl-5,6,7,8-tetrahydromethanopterin <=> 5,10-Methenyltetrahydromethanopterin. 5,10-Methenyltetrahydromethanopterin + H2O <=> 5-Formyl-5,6,7,8-tetrahydromethanopterin + H+ (R03464, EC 3.5.4.27). Catalysed by methenyltetrahydromethanopterin cyclohydrolase: BYI23_B014460.
  Acetate => Acetyl-CoA. ATP + Acetate + CoA <=> AMP + Diphosphate + Acetyl-CoA (R00235, EC 6.2.1.1). Catalysed by acetyl-CoA synthetase: BYI23_A009340, BYI23_B010190, BYI23_D005770, BYI23_D013080.
  10-Formyltetrahydrofolate => 5,10-Methenyltetrahydrofolate. 5,10-Methenyltetrahydrofolate + H2O <=> 10-Formyltetrahydrofolate + H+ (R01655, EC 3.5.4.9). Catalysed by methylenetetrahydrofolate dehydrogenase (NADP+) / methenyltetrahydrofolate cyclohydrolase: folD (BYI23_A008990).
  5,10-Methenyltetrahydrofolate => 5,10-Methylenetetrahydrofolate. 5,10-Methylenetetrahydrofolate + NADP+ <=> 5,10-Methenyltetrahydrofolate + NADPH (R01220, EC 1.5.1.5). Catalysed by methylenetetrahydrofolate dehydrogenase (NADP+) / methenyltetrahydrofolate cyclohydrolase: folD.
  5,10-Methylenetetrahydrofolate => 5-Methyltetrahydrofolate. 5-Methyltetrahydrofolate + NAD+ <=> 5,10-Methylenetetrahydrofolate + NADH + H+ (R07168, EC 1.5.1.54). Catalysed by methylenetetrahydrofolate reductase (NADH): BYI23_A025780.
  3-Oxopropanoate => Acetyl-CoA. 3-Oxopropanoate + CoA + NAD+ <=> Acetyl-CoA + CO2 + NADH + H+ (R00705, EC 1.2.1.18, 1.2.1.27). Catalysed by malonate-semialdehyde dehydrogenase (acetylating) / methylmalonate-semialdehyde dehydrogenase: BYI23_B007200, BYI23_D009850.
  3-Oxopropanoate => Acetyl-CoA. 3-Oxopropanoate + CoA + NADP+ <=> Acetyl-CoA + CO2 + NADPH + H+ (R00706, EC 1.2.1.18). Catalysed by malonate-semialdehyde dehydrogenase (acetylating) / methylmalonate-semialdehyde dehydrogenase: BYI23_B007200, BYI23_D009850.
  2-Dehydro-3-deoxy-D-gluconate => 2-Dehydro-3-deoxy-6-phospho-D-gluconate. ATP + 2-Dehydro-3-deoxy-D-gluconate <=> ADP + 2-Dehydro-3-deoxy-6-phospho-D-gluconate (R01541, EC 2.7.1.45). Catalysed by 2-dehydro-3-deoxygluconokinase: pfkB (BYI23_A014850), BYI23_A015170.
  (S)-Malate <=> Pyruvate + CO2. (S)-Malate + NADP+ <=> Pyruvate + CO2 + NADPH + H+ (R00216, EC 1.1.1.40). Catalysed by malate dehydrogenase (oxaloacetate-decarboxylating)(NADP+): BYI23_A022170, BYI23_A024770, BYI23_C001750, BYI23_C006620.
  L-Serine => O-Acetyl-L-serine. L-Serine + Acetyl-CoA <=> O-Acetyl-L-serine + CoA (R00586, EC 2.3.1.30). Catalysed by serine O-acetyltransferase: BYI23_A017390, BYI23_B002710.
  D-Ribose 5-phosphate <=> 5-Phospho-alpha-D-ribose 1-diphosphate. ATP + D-Ribose 5-phosphate <=> AMP + 5-Phospho-alpha-D-ribose 1-diphosphate (R01049, EC 2.7.6.1). Catalysed by ribose-phosphate pyrophosphokinase: BYI23_A002480.
  2-Oxoglutarate <=> L-Glutamate. L-Glutamate + NADP+ + H2O <=> 2-Oxoglutarate + Ammonia + NADPH + H+ (R00248, EC 1.4.1.3). Catalysed by glutamate dehydrogenase (NAD(P)+): BYI23_A003180.
  Pyruvate => Acetyl-CoA. Pyruvate + CoA + NAD+ <=> Acetyl-CoA + CO2 + NADH + H+ (R00209, EC 1.2.1.104). Catalysed by pyruvate dehydrogenase E1 component: BYI23_A009040, BYI23_B003530; dihydrolipoyl dehydrogenase: BYI23_A009060, BYI23_A016170, BYI23_B007170, BYI23_B014740, BYI23_D010890; pyruvate dehydrogenase E2 component (dihydrolipoyllysine-residue acetyltransferase): BYI23_A009050, BYI23_D011430.
  Succinate semialdehyde <=> 4-Hydroxybutanoic acid. 4-Hydroxybutanoic acid + NAD+ <=> Succinate semialdehyde + NADH + H+ (R01644, EC 1.1.1.61). Catalysed by 4-hydroxybutyrate dehydrogenase: BYI23_C013470, BYI23_D009270.
  (S)-3-Hydroxybutanoyl-CoA <=> Acetoacetyl-CoA. (S)-3-Hydroxybutanoyl-CoA + NADP+ <=> Acetoacetyl-CoA + NADPH + H+ (R01976, EC 1.1.1.157). Catalysed by 3-hydroxybutyryl-CoA dehydrogenase: BYI23_A014490, BYI23_A016790, BYI23_B010090.
  2-Oxoglutarate => Succinyl-CoA. 2-Oxoglutarate + CoA + NAD+ <=> Succinyl-CoA + CO2 + NADH + H+ (R08549, EC 1.2.1.105). Catalysed by 2-oxoglutarate dehydrogenase E1 component: BYI23_A016190, BYI23_B002030; dihydrolipoyl dehydrogenase: BYI23_A009060, BYI23_A016170, BYI23_B007170, BYI23_B014740, BYI23_D010890; 2-oxoglutarate dehydrogenase E2 component (dihydrolipoamide succinyltransferase): BYI23_A016180.
  alpha-D-Glucose 6-phosphate <=> beta-D-Fructose 6-phosphate (R02740, EC 5.3.1.9). Catalysed by glucose-6-phosphate isomerase: BYI23_A012220.
  L-Serine => Ammonia + Pyruvate. L-Serine <=> Pyruvate + Ammonia (R00220, EC 4.3.1.17, 4.3.1.19). Catalysed by L-serine dehydratase: BYI23_A026240, BYI23_B012810; threonine dehydratase: BYI23_A002920, BYI23_A011960, eutB (BYI23_B003690).
  Formylmethanofuran => Formate. Formylmethanofuran + H2O <=> Formate + Methanofuran (R08060, EC 1.2.7.12). Catalysed by formylmethanofuran dehydrogenase subunit A: BYI23_B014220; formylmethanofuran dehydrogenase subunit B: BYI23_B014230; formylmethanofuran dehydrogenase subunit C: BYI23_B014200.
  Formate => CO2. Formate + NAD+ <=> H+ + CO2 + NADH (R00519, EC 1.17.1.9). Catalysed by formate dehydrogenase major subunit: BYI23_A020010, BYI23_B000300, BYI23_B000310; formate dehydrogenase iron-sulfur subunit: BYI23_A020000, BYI23_B000320; formate dehydrogenase subunit delta: BYI23_A020020; formate dehydrogenase subunit gamma: BYI23_A019990, BYI23_B000330.
  5,10-Methylenetetrahydromethanopterin => 5,10-Methenyltetrahydromethanopterin. 5,10-Methylenetetrahydromethanopterin + NADP+ <=> 5,10-Methenyltetrahydromethanopterin + NADPH (R08059, EC 1.5.1.-). Catalysed by methylene-tetrahydromethanopterin dehydrogenase: BYI23_B014480.
  D-Gluconic acid => 6-Phospho-D-gluconate. ATP + D-Gluconic acid <=> ADP + 6-Phospho-D-gluconate (R01737, EC 2.7.1.12). Catalysed by gluconokinase: BYI23_A021920.
  Formaldehyde => Formate. S-Formylglutathione + H2O <=> Formate + Glutathione (R00527, EC 3.1.2.12). Catalysed by S-formylglutathione hydrolase: BYI23_A004970.
  Formaldehyde => Formate. Formaldehyde + NAD+ + H2O <=> Formate + NADH + H+ (R00604, EC 1.2.1.46). Catalysed by glutathione-independent formaldehyde dehydrogenase: BYI23_B012620, BYI23_B014630.
  Formaldehyde => Formate. S-(Hydroxymethyl)glutathione + NAD+ <=> S-Formylglutathione + NADH + H+ (R06983, EC 1.1.1.284). Catalysed by S-(hydroxymethyl)glutathione dehydrogenase / alcohol dehydrogenase: BYI23_A004960, BYI23_C000340, BYI23_C000650.
  Formaldehyde => 5,10-Methylenetetrahydromethanopterin. 5,6,7,8-Tetrahydromethanopterin + Formaldehyde <=> 5,10-Methylenetetrahydromethanopterin + H2O (R08058, EC 4.2.1.147). Catalysed by 5,6,7,8-tetrahydromethanopterin hydro-lyase: BYI23_B014430, BYI23_D012810, BYI23_D013000.
  Formamide => Formate + Ammonia. Formamide + H2O <=> Formate + Ammonia (R00524, EC 3.5.1.49). Catalysed by formamidase: fmdA (BYI23_B002220).
  Links beta-D-Glucose and D-Glucono-1,5-lactone. beta-D-Glucose + NAD+ <=> D-Glucono-1,5-lactone + NADH + H+ (R01520, EC 1.1.1.47). Catalysed by glucose 1-dehydrogenase: BYI23_B007160.
  D-Glucono-1,5-lactone => D-Gluconic acid. D-Glucono-1,5-lactone + H2O <=> D-Gluconic acid (R01519, EC 3.1.1.17). Catalysed by gluconolactonase: BYI23_B002640, BYI23_C003800, BYI23_C005760, BYI23_C005950, BYI23_C012410, BYI23_D003050.
  Links beta-D-Glucose and D-Glucono-1,5-lactone. beta-D-Glucose + NADP+ <=> D-Glucono-1,5-lactone + NADPH + H+ (R01521, EC 1.1.1.47). Catalysed by glucose 1-dehydrogenase: BYI23_B007160.

Modules complete in this genome:
  Serine biosynthesis, glycerate-3P => serine (M00020)
  Citrate cycle, first carbon oxidation, oxaloacetate => 2-oxoglutarate (M00010)
  Citrate cycle, second carbon oxidation, 2-oxoglutarate => oxaloacetate (M00011)
  Glyoxylate cycle (M00012)
  Glycolysis, core module involving three-carbon compounds (M00002)
  Pentose phosphate pathway (Pentose phosphate cycle) (M00004)
  PRPP biosynthesis, ribose-5P => PRPP (M00005)
  Pentose phosphate pathway, oxidative phase, glucose-6P => ribulose-5P (M00006)
  Pentose phosphate pathway, non-oxidative phase, fructose-6P => ribose-5P (M00007)
  Entner-Doudoroff pathway, glucose-6P => glyceraldehyde-3P + pyruvate (M00008)
  Citrate cycle (TCA cycle, Krebs cycle) (M00009)
  Glycine cleavage system (M00621)
  Phosphate acetyltransferase-acetate kinase pathway, acetyl-CoA => acetate (M00579)
  CAM (Crassulacean acid metabolism), dark (M00168)
  Pyruvate oxidation, pyruvate => acetyl-CoA (M00307)
  Reductive pentose phosphate cycle (Calvin cycle) (M00165)
  Methylcitrate cycle (M00982)
